One subsystem of AGORA2 Staphylococcus aureus subsp aureus VC40, a genome-scale metabolic model of Staphylococcus aureus subsp aureus VC40, version 2.01: 6 reactions and 5 genes.

1. Dimethylallyltranstransferase, EC 2.5.1.1
   Dimethylallyl diphosphate + Isopentenyl diphosphate => Geranyl diphosphate + Diphosphate  (cytosol)
   Genes: unknown gene and SAVC_RS07340 and unknown genes
   Rhea 22411; KEGG R01658; MetaNetX MNXR97512

2. Geranyltranstransferase, EC 2.5.1.10
   Geranyl diphosphate + Isopentenyl diphosphate => Farnesyl diphosphate + Diphosphate  (cytosol)
   Genes: unknown gene and SAVC_RS07340 and unknown genes
   Rhea 19364; KEGG R02003; MetaNetX MNXR99634

3. farnesyl-diphosphate:farnesyl-diphosphate farnesyltransferase (4,4-diapophytoene forming)
   2 Farnesyl diphosphate => Dehydrosqualene + 2 Diphosphate  (cytosol)
   Genes: SAVC_RS12795
   MetaNetX MNXR67183

4. Farnesyltranstransferase, EC 2.5.1.29
   Farnesyl diphosphate + Isopentenyl diphosphate => 2-trans,6-trans,10-trans-geranylgeranyl diphosphate(3-) + Diphosphate  (cytosol)
   Genes: SAVC_RS07050 or SAVC_RS07060
   MetaNetX MNXR55435

5. Farnesyltranstransferase (Trans, Trans, Cis-Geranylgeranyl Diphosphate-Generating), EC 2.5.1.-
   Farnesyl diphosphate + Isopentenyl diphosphate => Diphosphate + trans,trans,cis-Geranylgeranyl diphosphate  (cytosol)
   Genes: SAVC_RS05865
   MetaNetX MNXR99666

6. (R)-Mevalonate:NADP+ Oxidoreductase (Coa Acylating), EC 1.1.1.34
   CoA + (R)-mevalonate + 2 NADP+ <=> 2 H+ + Hydroxymethylglutaryl-CoA + 2 NADPH  (cytosol)
   MetaNetX MNXR2981

Subsystem: Cholesterol metabolism